One subsystem of Pseudomonas putida KT2440 (brsynth/rptools), a genome-scale metabolic model of Pseudomonas putida KT2440: 6 reactions and 7 genes.

reaction | equation | compartment | EC | gene rule | PMID
R166F3A71 | indole + D-glyceraldehyde 3-phosphate <=> (1S,2R)-1-C-(indol-3-yl)glycerol 3-phosphate | cytoplasm | 4.1.2.8, 4.2.1.20 | TRPA_PSEPK | -
R19DC042B | 1-(2-carboxyphenylamino)-1-deoxy-D-ribulose 5-phosphate <=> N-(5-phospho-beta-D-ribosyl)anthranilate | cytoplasm | 5.3.1.24 | TRPF_PSEPK | -
R56C031C8 | H(+) + 1-(2-carboxyphenylamino)-1-deoxy-D-ribulose 5-phosphate => CO2 + H2O + (1S,2R)-1-C-(indol-3-yl)glycerol 3-phosphate | cytoplasm | 4.1.1.48 | TRPC_PSEPK | -
RA28EF8C0 | indole + L-serine => H2O + L-tryptophan | cytoplasm | 4.2.1.122, 4.2.1.20 | TRPB_PSEPK | -
REB98E4CB | chorismate + L-glutamine => H(+) + anthranilate + pyruvate + L-glutamate | cytoplasm | 4.1.3.27 | Q88QR8_PSEPK and Q88QS1_PSEPK | -
R10DA26CA | anthranilate + 5-phospho-alpha-D-ribose 1-diphosphate => diphosphate + N-(5-phospho-beta-D-ribosyl)anthranilate | cytoplasm | 2.4.2.18 | TRPD_PSEPK | -

Subsystem: metacyc:L-tryptophan biosynthesis